Reactions with no subsystem in Enterobacter cloacae EcWSU1 (part 3 of 7)
Subsystem of Path2Models BMID000000141065, a genome-scale metabolic model of Enterobacter cloacae EcWSU1. It holds 944 reactions and 713 genes.

235. primary_alcohol:NADP+ oxidoreductase (MNXR14636_i), EC 1.1.1.2, 1.1.1.71
   H(+) + aldehyde + NADPH <-> NADP(+) + a primary alcohol  (intracellular)
   Genes: MetaCyc_GHCE_2357_MONOMER or MetaCyc_GHCE_2572_MONOMER or MetaCyc_GHCE_3876_MONOMER
   KEGG R00625, R07328

236. phosphate-monoester phosphohydrolase (MNXR56440_i), EC 3.1.3.1, 3.1.3.2
   a primary alcohol + phosphate <-> phosphate monoester (0) + H2O  (intracellular)
   Genes: MetaCyc_GHCE_930_MONOMER
   KEGG R00626

237. MNXR61891_i, EC 3.2.1.31
   acceptor beta-D-glucuronoside + H2O <-> a primary alcohol + D-glucuronate  (intracellular)

238. MNXR37148_i, EC 3.8.1.5
   halide + a primary alcohol <-> 1-haloalkanes + H2O  (intracellular)
   Genes: MetaCyc_GHCE_2241_MONOMER

239. MNXR61965_i, EC 5.3.1.12
   keto-D-fructuronate <-> D-glucuronate  (intracellular)
   Genes: MetaCyc_GHCE_3988_MONOMER

240. MNXR13501_i, EC 1.1.1.-, 1.1.1.1, 1.1.1.90
   H(+) + phenylacetaldehyde + NADPH <-> 2-phenylethanol + NADP(+)  (intracellular)

241. MNXR20718_i, EC 1.-.-.-
   an oxidized nitroaromatic compound + NADPH <-> a reduced nitroaromatic compound + NADP(+)  (intracellular)
   Genes: MetaCyc_GHCE_1095_MONOMER or MetaCyc_GHCE_1452_MONOMER or MetaCyc_GHCE_1810_MONOMER

242. MNXR5632_i, EC 1.1.1.-, 1.1.1.42
   H(+) + oxalatosuccinate(3-) + NADPH <-> D-threo-isocitrate(3-) + NADP(+)  (intracellular)
   Genes: MetaCyc_GHCE_1778_MONOMER

243. MNXR3069_i, EC 1.1.1.42
   D-threo-isocitrate(3-) + NADP(+) <-> CO(2) + 2-oxoglutarate + NADPH  (intracellular)
   Genes: MetaCyc_GHCE_1778_MONOMER

244. MNXR61606_i, EC 2.6.1.57
   2-oxoglutarate + aromatic amino acid <-> L-glutamate + an aromatic oxo-acid  (intracellular)
   Genes: MetaCyc_GHCE_283_MONOMER

245. MNXR63159_i, EC 3.4.19.9
   H2O + 4-hydroxy-2-nonenal-glutathione conjugate <-> L-glutamate + 4-hydroxy-2-nonenal-[Cys-Gly] conjugate  (intracellular)

246. MNXR63160_i, EC 3.4.11.2
   H2O + 4-hydroxy-2-nonenal-[Cys-Gly] conjugate <-> glycine + 4-hydroxy-2-nonenal-[L-Cys] conjugate  (intracellular)

247. MNXR36124_i, EC 3.4.11.2
   S-alkyl-L-cysteine + glycine <-> a [Cys-Gly]-S-conjugate + H2O  (intracellular)
   Genes: MetaCyc_GHCE_1564_MONOMER

248. MNXR35949_i, EC 3.4.19.9
   H2O + a glutathione-toxin conjugate <-> a [Cys-Gly]-S-conjugate + L-glutamate  (intracellular)
   Genes: MetaCyc_GHCE_4311_MONOMER

249. MNXR38010_i, EC 6.3.2.-
   ATP + alpha-N-peptidyl-L-glutamate + L-glutamate <-> a [protein] α-L-glu-α-L-glu + ADP + phosphate  (intracellular)
   Genes: MetaCyc_GHCE_1453_MONOMER

250. dTDP-4-amino-4,6-dideoxy-D-galactose:2-oxoglutarate aminotransferase (MNXR33700_i), EC 2.6.1.-, 2.6.1.59
   dTDP-4-amino-4,6-dideoxy-D-galactose + 2-oxoglutarate <-> dTDP-4-dehydro-6-deoxy-alpha-D-glucose + L-glutamate  (intracellular)
   Genes: MetaCyc_GHCE_4479_MONOMER
   KEGG R04438

251. L-glutamate:ferredoxin oxidoreductase (deaminating) (MNXR61343_i), EC 1.4.7.1
   3 H(+) + NH4(+) + 2 reduced ferredoxin + 2-oxoglutarate <-> 2 oxidized ferredoxin + H2O + L-glutamate  (intracellular)
   Genes: MetaCyc_GHCE_4109_MONOMER
   KEGG R10086

252. hydrogen:ferredoxin oxidoreductase (MNXR56779_i), EC 1.12.7.2, 1.12.99.-
   2 H(+) + reduced ferredoxin <-> oxidized ferredoxin + H2  (intracellular)
   KEGG R00019

253. plastocyanin:ferredoxin oxidoreductase (light-dependent) (MNXR61180_i), EC 1.97.1.12
   reduced ferredoxin + an oxidized plastocyanin <-> oxidized ferredoxin + hnu + a reduced plastocyanin  (intracellular)
   KEGG R09542

254. MNXR26753_i, EC 1.10.3.9
   2 plastoquinol-9 + dioxygen <-> 2 plastoquinone-9 + 2 H2O + 4 hnu  (intracellular)

255. Plastoquinol:oxidized-plastocyanin oxidoreductase (MNXR60778_i), EC 1.10.9.1, 1.10.99.1
   2 H(+) + plastoquinol-9 + 2 an oxidized plastocyanin <-> 4 H(+) + plastoquinone-9 + 2 a reduced plastocyanin  (intracellular)
   KEGG R08409

256. Ferredoxin:NADP+ oxidoreductase (MNXR2293_i), EC 1.18.1.2
   H(+) + 2 reduced ferredoxin + NADP(+) <-> 2 oxidized ferredoxin + NADPH  (intracellular)
   Genes: MetaCyc_GHCE_4543_MONOMER
   KEGG R01195

257. Reduced ferredoxin:dinitrogen oxidoreductase (ATP-hydrolysing) (MNXR59109_i), EC 1.18.6.1
   H2 <-> 2 H(+) + 2 e(-)  (intracellular)
   Genes: MetaCyc_GHCE_3611_MONOMER or MetaCyc_GHCE_3615_MONOMER or MetaCyc_GHCE_3616_MONOMER
   KEGG R00067

258. MNXR64198_i
   thioredoxin <-> thioredoxin disulfide + 2 e(-)  (intracellular)

259. O3-acetyl-L-serine:thiosulfate 2-amino-2-carboxyethyltransferase (reducing, L-cysteine-forming) (MNXR15807_i), EC 2.5.1.47, 2.5.1.49, 4.2.99.8
   H(+) + thioredoxin + trioxidosulfanidosulfate(1-) + O-acetyl-L-serine zwitterion <-> thioredoxin disulfide + acetate + L-cysteine zwitterion + HSO(3)(-)  (intracellular)
   Genes: EcWSU1_00971 or EcWSU1_03249 or EcWSU1_03254
   KEGG R04859

260. citrate oxaloacetate-lyase (forming acetate from the pro-S carboxymethyl group of citrate) (MNXR1171_i), EC 4.1.3.6
   citrate <-> acetate + oxaloacetate  (intracellular)
   Genes: EcWSU1_03766 or EcWSU1_03767 or EcWSU1_03768 or EcWSU1_01268 or MetaCyc_GHCE_3844_MONOMER or MetaCyc_GHCE_3845_MONOMER or MetaCyc_GHCE_3846_MONOMER
   KEGG R00362

261. MNXR20227_i, EC 3.1.2.16
   6 H2O + a [citrate-lyase] (acetyl form) <-> 6 acetate + a [citrate-lyase] (thiol form)  (intracellular)

262. MNXR19391_i, EC 2.3.1.49
   S-acetylphosphopantotheine(2-) + a [citrate-lyase] (thiol form) <-> D-pantetheine 4'-phosphate + a [citrate-lyase] (acetyl form)  (intracellular)

263. MNXR20224_i, EC 6.2.1.22
   acetate + ATP + a [citrate-lyase] (thiol form) <-> diphosphate(3-) + AMP + a [citrate-lyase] (acetyl form)  (intracellular)
   Genes: MetaCyc_GHCE_3847_MONOMER

264. MNXR20228_i, EC 4.1.3.34
   oxaloacetate + a [citrate-lyase] (acetyl form) <-> a [citrate-lyase] (citryl form)  (intracellular)
   Genes: MetaCyc_GHCE_3844_MONOMER or MetaCyc_GHCE_3845_MONOMER or MetaCyc_GHCE_3846_MONOMER

265. MNXR20229_i, EC 2.8.3.10
   citrate + a [citrate-lyase] (acetyl form) <-> a [citrate-lyase] (citryl form) + acetate  (intracellular)
   Genes: MetaCyc_GHCE_3844_MONOMER or MetaCyc_GHCE_3845_MONOMER or MetaCyc_GHCE_3846_MONOMER

266. malonate carboxy-lyase (biotin-independent/biotin-dependent) (MNXR8903_i), EC 4.1.1.88, 4.1.1.89
   H(+) + malonate(2-) <-> CO(2) + acetate  (intracellular)
   Genes: MetaCyc_GHCE_4235_MONOMER or MetaCyc_GHCE_4239_MONOMER
   KEGG R09483

267. MNXR23977_i, EC 2.3.1.187
   malonate(2-) + a malonate decarboxylase (acetyl form) <-> acetate + a malonate decarboxylase (malonyl form)  (intracellular)

268. MNXR23978_i, EC 4.1.1.87
   H(+) + a malonate decarboxylase (malonyl form) <-> CO(2) + a malonate decarboxylase (acetyl form)  (intracellular)
   Genes: MetaCyc_GHCE_4235_MONOMER or MetaCyc_GHCE_4239_MONOMER

269. MNXR63429_i, EC 4.1.1.-
   H(+) + ferulate <-> 2-methoxy-4-vinylphenol + CO(2)  (intracellular)
   Genes: MetaCyc_GHCE_3630_MONOMER or MetaCyc_GHCE_4373_MONOMER

270. MNXR23555_i
   H(+) + H2O + dioxygen + L-phenylalanine <-> CO(2) + NH4(+) + hydrogen peroxide + phenylacetaldehyde  (intracellular)

271. MNXR62640_i, EC 2.5.1.3
   2 H(+) + 2-Methyl-4-amino-5-hydroxymethylpyrimidine diphosphate + 2-(2-carboxy-4-methylthiazol-5-yl)ethyl phosphate <-> diphosphate(3-) + CO(2) + thiamine(1+) monophosphate(2-)  (intracellular)
   Genes: MetaCyc_GHCE_226_MONOMER

272. MNXR62641_i, EC 2.5.1.3
   2 H(+) + 2-Methyl-4-amino-5-hydroxymethylpyrimidine diphosphate + (R,Z)- 2-(2-carboxy-4-methylthiazol-5(2H)-ylidene)ethyl phosphate <-> diphosphate(3-) + CO(2) + thiamine(1+) monophosphate(2-)  (intracellular)
   Genes: MetaCyc_GHCE_226_MONOMER

273. MNXR7076_i, EC 4.1.1.68
   H(+) + (3E)-5-oxopent-3-ene-1,2,5-tricarboxylate <-> CO(2) + 2-oxohept-3-enedioate  (intracellular)
   Genes: MetaCyc_GHCE_575_MONOMER

274. MNXR63289_i
   H(+) + 2-acetyllactate + an oxidized electron acceptor <-> CO(2) + butane-2,3-dione + AH2  (intracellular)

275. MNXR9981_i, EC 1.1.1.-, 1.1.1.162
   H(+) + butane-2,3-dione + NADPH <-> acetoin + NADP(+)  (intracellular)
   Genes: MetaCyc_GHCE_1180_MONOMER

276. Acetoin:NAD+ oxidoreductase (MNXR15024_i), EC 1.1.1.-
   H(+) + NADH(2-) + butane-2,3-dione <-> acetoin + NAD(+)  (intracellular)
   Genes: MetaCyc_GHCE_1180_MONOMER
   KEGG R02343

277. MNXR26379_i, EC 1.17.1.4
   2 H(+) + NADH(2-) + urate <-> 9H-xanthine + H2O + NAD(+)  (intracellular)

278. MNXR61460_i, EC 1.2.1.27
   H(+) + NADH(2-) + bicarbonate + propanoyl-CoA <-> CoA + H2O + 2-methyl-3-oxopropanoate + NAD(+)  (intracellular)
   Genes: MetaCyc_GHCE_3383_MONOMER

279. MNXR37199_i, EC 1.1.1.18
   H(+) + NADH(2-) + 2D-2,3,5/4,6-pentahydroxycyclohexanone <-> myo-inositol + NAD(+)  (intracellular)
   Genes: MetaCyc_GHCE_3381_MONOMER

280. MNXR37190_i, EC 1.1.1.17
   H(+) + NADH(2-) + beta-D-fructofuranose 6-phosphate(2-) <-> NAD(+) + D-mannitol 1-phosphate  (intracellular)
   Genes: MetaCyc_GHCE_141_MONOMER

281. MNXR64148_i, EC 1.2.1.-
   H2O + fatty aldehyde + NAD(+) <-> 2 H(+) + NADH(2-) + a straight chain 2,3,4-saturated fatty acid  (intracellular)

282. MNXR64149_i, EC 6.2.1.-
   diphosphate(3-) + AMP + a straight chain 2,3,4-saturated fatty acyl CoA <-> CoA + ATP + a straight chain 2,3,4-saturated fatty acid  (intracellular)
   Genes: MetaCyc_GHCE_2780_MONOMER

283. MNXR22349_i
   NADH(2-) + H2O <-> (6R)-6beta-hydroxy-1,4,5,6-tetrahydronicotinamide adenine dinucleotide  (intracellular)

284. MNXR22348_i
   NADH(2-) + H2O <-> (6S)-6beta-hydroxy-1,4,5,6-tetrahydronicotinamide adenine dinucleotide  (intracellular)

285. MNXR61936_i, EC 1.3.1.76
   2 H(+) + NADH(2-) + sirohydrochlorin <-> H(+) + precorrin-2(7-) + NAD(+)  (intracellular)
   Genes: MetaCyc_GHCE_3650_MONOMER or MetaCyc_GHCE_4257_MONOMER

286. MNXR6043_i, EC 2.1.1.107
   S-adenosyl-L-homocysteine + precorrin-2(7-) <-> S-adenosyl-L-methionine + precorrin-1(8-)  (intracellular)
   Genes: MetaCyc_GHCE_4466_MONOMER

287. S-adenosyl-L-methionine:uroporphyrinogen-III C-methyltransferase (MNXR5475_i), EC 2.1.1.107
   H(+) + S-adenosyl-L-homocysteine + precorrin-1(8-) <-> S-adenosyl-L-methionine + uroporphyrinogen III(8-)  (intracellular)
   Genes: MetaCyc_GHCE_3650_MONOMER or MetaCyc_GHCE_4257_MONOMER or MetaCyc_GHCE_4466_MONOMER
   KEGG R07237

288. MNXR36762_i, EC 2.1.1.201
   H(+) + 5-methoxy-2-methyl-3-octaprenylhydroquinone + S-adenosyl-L-homocysteine <-> S-adenosyl-L-methionine + 6-methoxy-2-octaprenylhydroquinone  (intracellular)
   Genes: MetaCyc_GHCE_4440_MONOMER

289. MNXR20781_i, EC 1.97.1.-
   S-adenosyl-L-methionine + an inactive ribonucleoside triphosphate reductase <-> an active ribonucleoside triphosphate reductase + 5'-deoxyadenosine + L-methionine zwitterion  (intracellular)
   Genes: MetaCyc_GHCE_468_MONOMER

290. MNXR57577_i, EC 4.1.99.17
   3 H(+) + 5'-deoxyadenosine + formate + L-methionine zwitterion + 4-amino-2-methyl-5-phosphonatomethylpyrimidine(2-) + carbon monoxide <-> S-adenosyl-L-methionine + 5-amino-1-(5-phosphonato-D-ribosyl)imidazol-3-ium  (intracellular)
   Genes: MetaCyc_GHCE_227_MONOMER

291. MNXR62408_i, EC 2.1.1.185
   H(+) + 2-O-methylguanosine2251 in 23S rRNA + S-adenosyl-L-homocysteine <-> guanosine2251 in 23S rRNA + S-adenosyl-L-methionine  (intracellular)
   Genes: MetaCyc_GHCE_397_MONOMER

292. MNXR19361_i, EC 2.1.1.77
   H(+) + S-adenosyl-L-homocysteine + a protein L-β-isoaspartate α-methyl ester <-> S-adenosyl-L-methionine + a [protein]-L-β-isoaspartate  (intracellular)
   Genes: MetaCyc_GHCE_3640_MONOMER

293. MNXR57578_i, EC 4.1.99.19
   2 H(+) + 2-iminoacetate + 5'-deoxyadenosine + L-methionine zwitterion + 4-methylphenol + an oxidized electron acceptor <-> S-adenosyl-L-methionine + AH2 + L-tyrosine zwitterion  (intracellular)
   Genes: MetaCyc_GHCE_222_MONOMER

294. MNXR62255_i
   2 H(+) + ascorbate + an oxidized electron acceptor <-> AH2 + Ascorbate radical  (intracellular)

295. MNXR62038_i, EC 1.1.99.-
   chloroacetaldehyde + AH2 <-> 2-chloroethanol + an oxidized electron acceptor  (intracellular)

296. MNXR62000_i
   pyruvate + AH2 <-> (S)-lactate + an oxidized electron acceptor  (intracellular)
   Genes: MetaCyc_GHCE_136_MONOMER

297. ammonia:acceptor oxidoreductase (MNXR56715_i), EC 1.7.99.1
   AH2 + hydroxylamine <-> NH4(+) + H2O + an oxidized electron acceptor  (intracellular)
   Genes: MetaCyc_GHCE_1498_MONOMER
   KEGG R00284

298. MNXR63941_i, EC 1.1.5.-
   H2O + an oxidized electron acceptor + an aldose <-> AH2 + aldonate  (intracellular)
   Genes: MetaCyc_GHCE_1435_MONOMER

299. MNXR62055_i, EC 1.14.-.-
   H2O + 3-demethylubiquinol-8 + an oxidized electron acceptor <-> 5-methoxy-2-methyl-3-octaprenylhydroquinone + AH2 + dioxygen  (intracellular)
   Genes: MetaCyc_GHCE_1266_MONOMER

300. formate:acceptor oxidoreductase (MNXR57340_i), EC 1.1.99.33
   H(+) + formate + an oxidized electron acceptor <-> CO(2) + AH2  (intracellular)
   Genes: MetaCyc_GHCE_306_MONOMER or MetaCyc_GHCE_307_MONOMER or MetaCyc_GHCE_1900_MONOMER or MetaCyc_GHCE_4574_MONOMER
   KEGG R09481

301. donor:hydrogen-peroxide oxidoreductase (MNXR59494_i), EC 1.11.1.16, 1.11.1.21, 1.11.1.7
   2 H2O + an oxidized electron acceptor <-> hydrogen peroxide + AH2  (intracellular)
   Genes: MetaCyc_GHCE_4524_MONOMER
   KEGG R03532

302. MNXR62777_i, EC 1.3.99.-
   H(+) + AH2 + N-methylmyosmine <-> (S)-nicotine + an oxidized electron acceptor  (intracellular)

303. MNXR62780_i
   H2O + an oxidized electron acceptor + 4-oxo-4-(pyridin-3-yl)butanoate <-> AH2 + 4-(6-hydroxypyridin-3-yl)-4-oxobutanoate  (intracellular)

304. MNXR63219_i
   H(+) + a 2(R)-hydroperoxy fatty acid <-> CO(2) + H2O + fatty aldehyde  (intracellular)

305. MNXR61836_i, EC 2.3.1.37
   H(+) + glycine + succinyl-CoA <-> CoA + CO(2) + 5-aminolevulinate  (intracellular)

306. MNXR20389_i, EC 1.4.4.2
   glycine + a [glycine-cleavage complex H protein] N6-lipoyl-L-lysine <-> a [glycine-cleavage complex H protein] N6-aminomethyldihydrolipoyl-L-lysine + CO(2)  (intracellular)
   Genes: MetaCyc_GHCE_3476_MONOMER

307. MNXR61463_i, EC 1.2.4.4
   H(+) + 3-methyl-2-oxobutanoate + an [apo BCAA dehydrogenase E2 protein] N6-lipoyl-L-lysine <-> an [apo BCAA dehydrogenase E2 protein] N6-S-[2-methylpropanoyl]dihydrolipoyl-L-lysine + CO(2)  (intracellular)

308. MNXR19382_i, EC 2.3.1.168
   isobutyryl-CoA + an [apo BCAA dehydrogenase E2 protein] N6-dihydrolipoyl-L-lysine <-> an [apo BCAA dehydrogenase E2 protein] N6-S-[2-methylpropanoyl]dihydrolipoyl-L-lysine + CoA  (intracellular)

309. 3-methyl-2-oxobutanoate:NAD+ oxidoreductase (CoA-mehtylpropanoylating) (MNXR3956_i), EC 1.2.1.25
   CoA + 3-methyl-2-oxobutanoate + NAD(+) <-> NADH(2-) + CO(2) + isobutyryl-CoA  (intracellular)
   KEGG R01210

310. MNXR20554_i, EC 1.2.4.4
   (S)-3-methyl-2-oxovalerate + an [apo BCAA dehydrogenase E2 protein] N6-lipoyl-L-lysine <-> [lipoamide acyltransferase] N6-S-[2-methylbutanoyl]dihydrolipoyl-L-lysine + CO(2)  (intracellular)

311. MNXR37192_i, EC 2.3.1.168
   2-methylbutanoyl-CoA + an [apo BCAA dehydrogenase E2 protein] N6-dihydrolipoyl-L-lysine <-> [lipoamide acyltransferase] N6-S-[2-methylbutanoyl]dihydrolipoyl-L-lysine + CoA  (intracellular)

312. (S)-3-methyl-2-oxopentanoate:NAD+ 2-oxidoreductase (CoA-methylbutanoylating) (MNXR32040_i), EC 1.2.1.-, 1.2.1.25
   CoA + (S)-3-methyl-2-oxovalerate + NAD(+) <-> NADH(2-) + CO(2) + 2-methylbutanoyl-CoA  (intracellular)
   Genes: MetaCyc_GHCE_753_MONOMER
   KEGG R03171

313. MNXR36760_i, EC 1.3.8.5
   an oxidized electron-transfer flavoprotein + 2-methylbutanoyl-CoA <-> a reduced electron-transfer flavoprotein + 2-methylbut-2-enoyl-CoA  (intracellular)

314. MNXR20180_i, EC 1.3.8.1
   crotonoyl-CoA(4-) + a reduced electron-transfer flavoprotein <-> an oxidized electron-transfer flavoprotein + butanoyl-CoA  (intracellular)

315. MNXR61857_i, EC 1.3.8.-
   an oxidized electron-transfer flavoprotein + a 2,3,4-saturated fatty acyl CoA <-> a reduced electron-transfer flavoprotein + a trans-2-enoyl-CoA  (intracellular)
   Genes: MetaCyc_GHCE_399_MONOMER or MetaCyc_GHCE_863_MONOMER

316. MNXR63112_i, EC 1.3.8.7
   an oxidized electron-transfer flavoprotein + decanoyl-CoA <-> a reduced electron-transfer flavoprotein + trans-dec-2-enoyl-CoA  (intracellular)
   Genes: MetaCyc_GHCE_399_MONOMER or MetaCyc_GHCE_863_MONOMER

317. MNXR62459_i, EC 1.3.8.7
   an oxidized electron-transfer flavoprotein + a medium-chain 2,3,4-saturated fatty acyl CoA <-> a reduced electron-transfer flavoprotein + a medium-chain trans-2,3-dehydroacyl-CoA  (intracellular)
   Genes: MetaCyc_GHCE_399_MONOMER or MetaCyc_GHCE_863_MONOMER

318. MNXR20300_i, EC 1.3.1.34
   H(+) + trans-Δ2, cis-Δ4-decadienoyl-CoA + NADPH <-> NADP(+) + trans-dec-2-enoyl-CoA  (intracellular)
   Genes: MetaCyc_GHCE_3981_MONOMER

319. MNXR55132_i
   2 H2O + NADP(+) + ergosta-5,7,24(28)-trien-3beta-ol <-> H(+) + dioxygen + episterol + NADPH  (intracellular)
   Genes: MetaCyc_GHCE_2653_MONOMER

320. MNXR56776_i, EC 1.13.11.24
   dioxygen + quercetin <-> 2-(3,4-dihydroxybenzoyloxy)-4,6-dihydroxybenzoate + carbon monoxide  (intracellular)
   Genes: MetaCyc_GHCE_1667_MONOMER or MetaCyc_GHCE_4308_MONOMER

321. MNXR61853_i, EC 2.3.1.169
   CoA + a [methyl-Co(III) corrinoid Fe-S protein] + carbon monoxide <-> acetyl-CoA(4-) + a [Co(I) corrinoid Fe-S protein]  (intracellular)
   Genes: MetaCyc_GHCE_303_MONOMER

322. MNXR1597_i, EC 2.3.1.57, 2.6.1.29
   H(+) + CoA + N(1)-acetylsperminium(3+) <-> acetyl-CoA(4-) + spermine(4+)  (intracellular)
   Genes: MetaCyc_GHCE_2060_MONOMER

323. MNXR20296_i, EC 2.3.1.57
   H(+) + CoA + Aliphatic-N-Acetyl-Diamines <-> an aliphatic α,ω-diamine + acetyl-CoA(4-)  (intracellular)
   Genes: MetaCyc_GHCE_2060_MONOMER

324. MNXR62625_i, EC 2.3.1.9
   CoA + β-ketovaleryl-CoA <-> acetyl-CoA(4-) + propanoyl-CoA  (intracellular)
   Genes: MetaCyc_GHCE_47_MONOMER or MetaCyc_GHCE_1871_MONOMER or MetaCyc_GHCE_3735_MONOMER

325. MNXR63834_i, EC 2.3.1.176
   CoA + 3α,7α-dihydroxy-24-oxo-5β-cholestanoyl CoA <-> chenodeoxycholoyl-CoA + propanoyl-CoA  (intracellular)
   Genes: MetaCyc_GHCE_3273_MONOMER or MetaCyc_GHCE_3274_MONOMER or MetaCyc_GHCE_4430_MONOMER

326. MNXR61505_i, EC 2.3.1.176
   CoA + 3alpha,7alpha,12alpha-trihydroxy-24-oxo-5beta-cholestan-26-oyl-CoA(4-) <-> choloyl-CoA + propanoyl-CoA  (intracellular)
   Genes: MetaCyc_GHCE_3273_MONOMER or MetaCyc_GHCE_3274_MONOMER or MetaCyc_GHCE_4430_MONOMER

327. MNXR62028_i, EC 2.3.1.9
   CoA + 2-methylacetoacetyl-CoA(4-) <-> acetyl-CoA(4-) + propanoyl-CoA  (intracellular)
   Genes: MetaCyc_GHCE_47_MONOMER or MetaCyc_GHCE_1871_MONOMER or MetaCyc_GHCE_3735_MONOMER

328. MNXR62082_i, EC 2.3.1.-
   phosphate + propanoyl-CoA <-> CoA + propanoyl phosphate  (intracellular)
   Genes: MetaCyc_GHCE_1729_MONOMER

329. MNXR61996_i, EC 2.3.1.-
   formate + propanoyl-CoA <-> CoA + 2-oxobutanoate  (intracellular)
   Genes: MetaCyc_GHCE_1531_MONOMER or MetaCyc_GHCE_4006_MONOMER

330. MNXR4886_i, EC 2.3.1.57
   H(+) + CoA + N(1)-acetylspermidine <-> spermidine(3+) + acetyl-CoA(4-)  (intracellular)

331. Acetyl-CoA:chloramphenicol O3-acetyltransferase (MNXR7792_i), EC 2.3.1.28
   CoA + chloramphenicol 3-acetate <-> acetyl-CoA(4-) + chloramphenicol  (intracellular)
   Genes: MetaCyc_GHCE_2057_MONOMER
   KEGG R03065

332. MNXR61851_i, EC 2.3.1.9
   CoA + acetoacetyl-CoA <-> 2 acetyl-CoA(4-)  (intracellular)
   Genes: MetaCyc_GHCE_47_MONOMER or MetaCyc_GHCE_1871_MONOMER or MetaCyc_GHCE_3735_MONOMER

333. MNXR63950_i, EC 2.3.1.16, 2.3.1.n11
   CoA + 3-oxo-5,6-dehydrosuberyl-CoA <-> acetyl-CoA(4-) + 2,3-dehydroadipyl-CoA  (intracellular)
   Genes: MetaCyc_GHCE_2110_MONOMER

334. MNXR63951_i, EC 4.2.1.17
   H2O + 2,3-dehydroadipyl-CoA <-> 3-hydroxyadipyl-CoA  (intracellular)
   Genes: MetaCyc_GHCE_2106_MONOMER or MetaCyc_GHCE_2107_MONOMER or MetaCyc_GHCE_2544_MONOMER

335. MNXR22346_i, EC 3.1.2.-
   H2O + 3-[(3aS,4S,5R,7aS)-5-hydroxy-7a-methyl-1-oxo-octahydro-1H-inden-4-yl]-3-oxopropanoyl-CoA <-> H(+) + 3-[(3aS,4S,5R,7aS)-5-hydroxy-7a-methyl-1-oxo-octahydro-1H-indene-4-carboxylate + acetyl-CoA(4-)  (intracellular)

336. MNXR63000_i
   H(+) + CoA + H2O + N-acetylglutaminylglutamine <-> acetyl-CoA(4-) + 2 L-glutamine zwitterion  (intracellular)

337. MNXR24276_i, EC 2.3.1.193
   CoA + [elongator tRNAmet]-N4-acetylcytidine34 + ADP + phosphate <-> [elongator tRNAmet]-cytidine34 + H2O + acetyl-CoA(4-) + ATP  (intracellular)
   Genes: MetaCyc_GHCE_3344_MONOMER

338. MNXR63875_i, EC 6.4.1.2
   a biotinylated [BCCP dimer] + malonyl-CoA <-> a carboxylated-biotinylated [BCCP dimer] + acetyl-CoA(4-)  (intracellular)
   Genes: MetaCyc_GHCE_818_MONOMER or MetaCyc_GHCE_3254_MONOMER or MetaCyc_GHCE_4236_MONOMER

339. MNXR20175_i, EC 6.3.4.14
   H(+) + a carboxylated-biotinylated [BCCP dimer] + ADP + phosphate <-> ATP + bicarbonate + a biotinylated [BCCP dimer]  (intracellular)
   Genes: MetaCyc_GHCE_2050_MONOMER or MetaCyc_GHCE_4146_MONOMER

340. MNXR61852_i, EC 6.4.1.2
   H(+) + ADP + phosphate + malonyl-CoA <-> acetyl-CoA(4-) + ATP + bicarbonate  (intracellular)
   Genes: MetaCyc_GHCE_818_MONOMER or MetaCyc_GHCE_3254_MONOMER or MetaCyc_GHCE_4145_MONOMER or MetaCyc_GHCE_4236_MONOMER

341. MNXR6776_i, EC 4.1.1.31
   oxaloacetate + phosphate <-> bicarbonate + phosphoenolpyruvate  (intracellular)
   Genes: MetaCyc_GHCE_4520_MONOMER

342. MNXR61613_i, EC 2.7.3.9
   pyruvate + 3'-phospho-L-histidine <-> a [protein]-L-histidine + phosphoenolpyruvate  (intracellular)
   Genes: MetaCyc_GHCE_3317_MONOMER or MetaCyc_GHCE_3706_MONOMER

343. Phosphoenolpyruvate:glycerone phosphotransferase (MNXR1539_i), EC 2.7.1.121
   pyruvate + glycerone phosphate <-> glycerone + phosphoenolpyruvate  (intracellular)
   Genes: MetaCyc_GHCE_4105_MONOMER
   KEGG R01012

344. MNXR37937_i, EC 4.1.2.-
   glycerone + D-glyceraldehyde 3-phosphate <-> beta-D-fructofuranose 6-phosphate(2-)  (intracellular)
   Genes: MetaCyc_GHCE_1425_MONOMER or MetaCyc_GHCE_4522_MONOMER

345. MNXR37417_i, EC 2.7.1.4
   H(+) + ADP + beta-D-fructofuranose 6-phosphate(2-) <-> keto-D-fructose + ATP  (intracellular)
   Genes: MetaCyc_GHCE_524_MONOMER or MetaCyc_GHCE_941_MONOMER or MetaCyc_GHCE_2334_MONOMER or MetaCyc_GHCE_3757_MONOMER

346. MNXR61962_i, EC 5.3.1.5
   D-glucopyranose <-> keto-D-fructose  (intracellular)
   Genes: MetaCyc_GHCE_172_MONOMER

347. MNXR37936_i, EC 5.1.3.-
   beta-D-fructofuranose 6-phosphate(2-) <-> D-allulose-6-phosphate  (intracellular)
   Genes: MetaCyc_GHCE_317_MONOMER

348. MNXR24157_i, EC 5.3.1.-
   D-allose-6-phosphate <-> D-allulose-6-phosphate  (intracellular)

349. MNXR62608_i, EC 4.1.1.32
   CO(2) + phosphoenolpyruvate + IDP <-> ITP(3-) + oxaloacetate  (intracellular)
   Genes: MetaCyc_GHCE_4277_MONOMER or MetaCyc_GHCE_4520_MONOMER

350. MNXR37177_i, EC 1.1.5.4
   a quinone + (S)-malate <-> a quinol + oxaloacetate  (intracellular)
   Genes: MetaCyc_GHCE_3168_MONOMER or MetaCyc_GHCE_4122_MONOMER

351. MNXR64180_i, EC 1.1.5.8
   a quinone + shikimate <-> a quinol + 3-Dehydroshikimate  (intracellular)
   Genes: MetaCyc_GHCE_2169_MONOMER or MetaCyc_GHCE_4171_MONOMER

352. NADPH:quinone oxidoreductase (MNXR60400_i), EC 1.6.5.10, 1.6.5.2
   H(+) + a quinone + NADPH <-> a quinol + NADP(+)  (intracellular)
   Genes: MetaCyc_GHCE_278_MONOMER or MetaCyc_GHCE_423_MONOMER or MetaCyc_GHCE_4141_MONOMER
   KEGG R07359

353. quinate:quinone 3-oxidoreductase (MNXR36694_i), EC 1.1.5.8
   a quinone + (-)-quinate <-> a quinol + (-)-3-dehydroquinate  (intracellular)
   Genes: MetaCyc_GHCE_2169_MONOMER
   KEGG R09322

354. 5,6,7,8-tetrahydropteridine:NADP+ oxidoreductase (MNXR7654_i), EC 1.5.1.34
   H(+) + 6,7-dihydropteridine + NADPH <-> 5,6,7,8-tetrahydropteridine + NADP(+)  (intracellular)
   Genes: MetaCyc_GHCE_1095_MONOMER or MetaCyc_GHCE_1452_MONOMER
   KEGG R07355

355. NADPH2:quinone oxidoreductase (MNXR35716_i), EC 1.6.5.5
   a quinone + NADPH <-> NADP(+) + semiquinone  (intracellular)
   Genes: MetaCyc_GHCE_278_MONOMER or MetaCyc_GHCE_423_MONOMER or MetaCyc_GHCE_4141_MONOMER
   KEGG R02364

356. MNXR63636_i, EC 1.2.1.76
   H(+) + NADPH + succinyl-CoA <-> CoA + 4-oxobutanoate + NADP(+)  (intracellular)
   Genes: MetaCyc_GHCE_555_MONOMER or MetaCyc_GHCE_4127_MONOMER

357. MNXR63938_i, EC 1.5.1.-
   H(+) + NADPH + 7,8-dihydromonapterin <-> tetrahydromonapterin + NADP(+)  (intracellular)

358. MNXR22954_i, EC 1.3.1.34
   H(+) + NADP(+) + a trans-3-enoyl-CoA <-> a 2-trans-4-cis-dienoyl-CoA + NADPH  (intracellular)
   Genes: MetaCyc_GHCE_3981_MONOMER

359. MNXR62701_i
   H(+) + NADPH + selenodiglutathione(2-) <-> H(+) + NADP(+) + glutathione + glutathioselenol(1-)  (intracellular)

360. MNXR62703_i
   H(+) + NADPH + glutathioselenol(1-) <-> NADP(+) + glutathione + hydrogen selenide  (intracellular)

361. MNXR20655_i, EC 1.8.4.-
   2 glutathione + an oxidized glutaredoxin <-> glutathione disulfide(2-) + a reduced glutaredoxin  (intracellular)

362. MNXR24028_i, EC 1.20.4.1
   H2O + arsenite(1-) + an oxidized glutaredoxin <-> a reduced glutaredoxin + arsenate(2-)  (intracellular)
   Genes: MetaCyc_GHCE_1446_MONOMER

363. MNXR37677_i, EC 2.4.2.1
   purine ribonucleoside + arsenate(2-) <-> ribose-1-arsenate + purine nucleobase  (intracellular)
   Genes: MetaCyc_GHCE_617_MONOMER

364. MNXR22786_i
   H(+) + ribose-1-arsenate + dihydrolipoate <-> lipoate + aldehydo-D-ribose + arsenite(1-)  (intracellular)
   Genes: MetaCyc_GHCE_1446_MONOMER

365. MNXR5507_i, EC 3.2.2.-
   H2O + cytidine <-> aldehydo-D-ribose + cytosine  (intracellular)

366. MNXR24255_i
   beta-D-ribose <-> aldehydo-D-ribose  (intracellular)

367. MNXR24172_i, EC 3.2.2.1
   H2O + guanosine <-> aldehydo-D-ribose + guanine  (intracellular)

368. MNXR20082_i, EC 3.2.2.7
   H2O + adenosine <-> adenine + aldehydo-D-ribose  (intracellular)

369. MNXR6175_i, EC 3.2.2.3
   H2O + uridine <-> uracil + aldehydo-D-ribose  (intracellular)
   Genes: MetaCyc_GHCE_1256_MONOMER

370. MNXR62118_i, EC 2.7.1.15
   H(+) + ADP + D-ribose 5-phosphate <-> aldehydo-D-ribose + ATP  (intracellular)
   Genes: MetaCyc_GHCE_4615_MONOMER

371. MNXR24137_i, EC 3.2.2.27
   uracil + an AP(apurinic or apyrimidinic) site created by glycosylic bond cleavage <-> a DNA with uracil  (intracellular)
   Genes: MetaCyc_GHCE_3458_MONOMER

372. MNXR21687_i, EC 2.4.2.1
   5'-deoxy-5'-fluoroadenosine + phosphate <-> 5-fluoro-5-deoxy-D-ribose-1-phosphate + adenine  (intracellular)
   Genes: MetaCyc_GHCE_617_MONOMER

373. MNXR21688_i, EC 5.3.1.-
   5-fluoro-5-deoxy-D-ribose-1-phosphate <-> 5-fluoro-5-deoxy-d-ribulose-1-phosphate  (intracellular)

374. MNXR21689_i
   fluoroacetaldehyde + glycerone phosphate <-> 5-fluoro-5-deoxy-d-ribulose-1-phosphate  (intracellular)

375. MNXR21667_i, EC 2.4.2.1
   5'-chloro-5'-deoxyadenosine + phosphate <-> 5-chloro-5-deoxyribose 1-phosphate + adenine  (intracellular)
   Genes: MetaCyc_GHCE_617_MONOMER

376. ATP:3'-dephospho-CoA 5-triphosphoribosyltransferase (MNXR55961_i), EC 2.7.8.25
   adenine + 2'-(5''-triphosphoribosyl)-3'-dephospho-CoA <-> ATP + 3'-dephospho-CoA(2-)  (intracellular)
   Genes: MetaCyc_GHCE_3842_MONOMER or MetaCyc_GHCE_4238_MONOMER
   KEGG R09675

377. MNXR24120_i, EC 2.4.99.17
   2 H(+) + an epoxyqueuosine34 in tRNA + adenine + L-methionine zwitterion <-> a 7-aminomethyl-7-deazaguanosine34 in tRNA + S-adenosyl-L-methionine  (intracellular)
   Genes: MetaCyc_GHCE_955_MONOMER

378. MNXR63854_i, EC 2.4.2.29
   7-ammoniomethyl-7-deazaguanine + a guanine34 in tRNA <-> a 7-aminomethyl-7-deazaguanosine34 in tRNA + guanine  (intracellular)
   Genes: MetaCyc_GHCE_956_MONOMER

379. MNXR49698_i, EC 2.1.1.-
   S-adenosyl-L-homocysteine + a methylated methyl acceptor <-> S-adenosyl-L-methionine + a demethylated methyl acceptor  (intracellular)

380. S-adenosyl-L-methionine:fluoride adenosyltransferase (MNXR8095_i), EC 2.5.1.63
   5'-deoxy-5'-fluoroadenosine + L-methionine zwitterion <-> S-adenosyl-L-methionine + fluoride  (intracellular)
   KEGG R09637

381. MNXR62389_i, EC 2.1.1.197
   S-adenosyl-L-homocysteine + malonyl-CoA methyl ester <-> S-adenosyl-L-methionine + malonyl-CoA  (intracellular)
   Genes: MetaCyc_GHCE_3536_MONOMER